One subsystem of Block_7_Print_Model (tkn-tub/bioelectrodynamics), a genome-scale metabolic model of Homo sapiens: 3 reactions and 4 genes.
The model file names no subsystems; reactions are grouped by the subsystem or pathway that their identifiers have in BiGG, VMH, KEGG or MetaCyc, so a group may be only a fragment of its pathway.

1. Heme Oxygenase 1, EC 1.14.99.3
   5 Proton + 3 Nicotinamide Adenine Dinucleotide Phosphate - Reduced + 3 Oxygen + Protoheme -> Biliverdin + Carbon Monoxide + Iron (Fe2+) + 3 Water + 3 Nicotinamide Adenine Dinucleotide Phosphate  (cytoplasm)
   Genes: HMOX1 or HMOX2

2. NAD (P)H Biliverdin Reductase, EC 1.3.1.24
   Biliverdin + Proton + Nicotinamide Adenine Dinucleotide Phosphate - Reduced -> Bilirubin + Nicotinamide Adenine Dinucleotide Phosphate  (cytoplasm)
   Genes: BLVRB or BLVRA

3. UDP-Glucuronosyltransferase 1-10 Precursor, Cytosol
   Bilirubin + Uridine-5'-Diphosphate-Glucuronate -> Mono(Glucosyluronic Acid)Bilirubin + Uridine Diphosphate  (cytoplasm)

Genes: BLVRB, BLVRA, HMOX1, HMOX2

Subsystem: Heme Degradation